KBase model GCF_001482365.1: Thiamine metabolism
Organism: Kocuria flava
6 reactions and 6 genes.
The model file names no subsystems; reactions are grouped by the subsystem or pathway that their identifiers have in BiGG, VMH, KEGG or MetaCyc, so a group may be only a fragment of its pathway.

1. glycine oxidase, EC 1.4.3.19
   Glycine -> 3 H+ + Iminoglycine  (cytosol)
   Genes: AS188_RS01965

2. 1-Deoxy-D-xylulose-5-phosphate pyruvate-lyase (carboxylating), EC 2.2.1.7
   Pyruvate + H+ + Glyceraldehyde3-phosphate -> CO2 + 1-deoxy-D-xylulose5-phosphate  (cytosol)
   Genes: AS188_RS09260 and AS188_RS09270

3. ATP:4-methyl-5-(2-hydroxyethyl)-thiazole 2-phosphotransferase, EC 2.7.1.50
   ATP + 4-Methyl-5--2-hydroxyethyl-thiazole <-> ADP + H+ + 4-Methyl-5--2-phosphoethyl-thiazole  (cytosol)
   Genes: AS188_RS11910

4. 2-methyl-4-amino-5-hydroxymethylpyrimidine-diphosphate:4-methyl-5-(2-phosphoethyl)-thiazole 2-methyl-4-aminopyridine-5-methenyltransferase, EC 2.5.1.3
   4-Methyl-5--2-phosphoethyl-thiazole + 4-Amino-2-methyl-5-diphosphomethylpyrimidine <-> PPi + Thiamine phosphate  (cytosol)
   Genes: AS188_RS01970

5. ATP:thiamin-phosphate phosphotransferase, EC 2.7.4.16
   ATP + H+ + Thiamine phosphate <-> ADP + TPP  (cytosol)
   Genes: AS188_RS12365

6. ATP:4-amino-2-methyl-5-phosphomethylpyrimidine phosphotransferase, EC 2.7.4.7
   ATP + H+ + 4-Amino-5-phosphomethyl-2-methylpyrimidine -> ADP + 4-Amino-2-methyl-5-diphosphomethylpyrimidine  (cytosol)